1170318.3 (emmamglass/PATHGENN): Glycerophospholipid metabolism
Organism: Cutibacterium avidum 44067
17 reactions and 16 genes.
The model file names no subsystems; reactions are grouped by the subsystem or pathway that their identifiers have in BiGG, VMH, KEGG or MetaCyc, so a group may be only a fragment of its pathway.
The model names genes by KEGG entries, such as pra:PALO_02155. These are probably homologs, not this organism's own genes.

reaction | equation | compartment | EC | gene rule | PMID
rxn07267_c: cardiolipin synthase | 2 Phosphatidylglycerol <=> Cardiolipin + Glycerol | cytosol | 2.7.8.- | pra:PALO_02155 or xph:XppCFBP6546_13635 | -
rxn06081_c: Cdp-Diacylglycerol:Phosphatidylglycerol 3-Phosphatidyltransferase | CDP-diacylglycerol + Phosphatidylglycerol <=> Cardiolipin + CMP + H+ | cytosol | 2.7.8.- | pra:PALO_05600 | -
rxn02450_c: L-2-Lysophosphatidylethanolamine aldehydohydrolase | L-1-Lysophosphatidylethanolamine + H2O <=> Carboxylic acid + H+ + Glycerophosphoethanolamine | cytosol | 3.1.1.5 | rhg:EXZ61_03770 | -
rxn06375_c: 1-Acyl-sn-glycero-3-phosphoethanolamine aldehydohydrolase | L-2-Lysophosphatidylethanolamine + H2O <=> Carboxylic acid + H+ + Glycerophosphoethanolamine | cytosol | 3.1.1.5 | rhg:EXZ61_03770 | -
rxn15666_c: 2-Lysophosphatidylcholine Acylhydrolase | 2-Lysolecithin + H2O <=> Carboxylic acid + H+ + Glycerophosphocholine | cytosol | 3.1.1.5 | rhg:EXZ61_03770 | -
rxn33398_c: Sn-Glycero-3-Phosphocholine Glycerophosphohydrolase | Glycerophosphocholine + H2O => Choline + H+ + Glycerol-3-phosphate | cytosol | 3.1.4.2, 3.1.4.46 | pra:PALO_11345 or pra:PALO_04865 | -
rxn28327_c: RXN-6841 | FAD + Glycerol-3-phosphate <=> Glycerone-phosphate + FADH2 | cytosol | 1.1.5.3, 1.1.99.5 | pra:PALO_11060 or pra:PALO_11050 or pra:PALO_11055 | -
rxn37873_c: 1.1.1.8-RXN | NAD + Glycerol-3-phosphate <=> NADH + H+ + Glycerone-phosphate | cytosol | 1.1.1.8, 1.1.1.94 | pra:PALO_10715 | -
rxn31786_c: Glycerol-3-Phosphate Dehydrogenase (Nad(P)+)-(Nadp) | NADP + Glycerol-3-phosphate <=> NADPH + H+ + Glycerone-phosphate | cytosol | 1.1.1.94 | pra:PALO_10715 | -
rxn15545_c: Sn-Glycerol-1-Phosphate:Nad 2-Oxidoreductase | DL-Glyceryl 1-phosphate + NAD <=> NADH + H+ + Glycerone-phosphate | cytosol | 1.1.1.261 | pra:PALO_10695 | -
rxn15546_c: Sn-Glycerol-1-Phosphate:Nadp 2-Oxidoreductase | NADP + DL-Glyceryl 1-phosphate <=> NADPH + H+ + Glycerone-phosphate | cytosol | 1.1.1.261 | pra:PALO_10695 | -
rxn06045_c: CDPdiacylglycerol:sn-glycerol-3-phosphate 3-phosphatidyltransferase | CDP-diacylglycerol + Glycerol-3-phosphate <=> Phosphatidylglycerophosphate + CMP + H+ | cytosol | 2.7.8.5 | pra:PALO_05605 or pra:PALO_06020 | -
rxn00621_c: CTP:sn-glycerol-3-phosphate cytidylyltransferase | CTP + Glycerol-3-phosphate <=> PPi + CDPglycerol | cytosol | 2.7.7.39 | - | -
rxn15365_c: 2-Acyl-sn-glycero-3-phosphocholine acylhydrolase | 3-Lysolecithin + H2O <=> H+ + Glycerophosphocholine + Fatty acid | cytosol | 3.1.1.5 | rhg:EXZ61_03770 | -
rxn29959_c: Glycerophosphodiester phosphodiesterase (Glycerophosphoethanolamine) | Glycerophosphoethanolamine + H2O => Aminoethanol + H+ + Glycerol-3-phosphate | cytosol | 3.1.4.2, 3.1.4.46 | pra:PALO_11345 or pra:PALO_04865 | -
rxn06090_c: Phsophatidyl-L-serine carboxy-lyase | ps_BS + H+ <=> Phosphatidylethanolamine + CO2 | cytosol | 4.1.1.65 | lbi:LEPBI_I2554 or tpar:AV541_04870 | -
rxn06043_c: CTP:phosphatidate cytidyltransferase | CTP + 1,2-diacyl-sn-glycerol 3-phosphate <=> PPi + CDP-diacylglycerol | cytosol | 2.7.7.41 | pra:PALO_03400 | -